iY75_1357 (pascalaldo/bigg_models_data): Transport, Inner Membrane (part 1 of 2)
Organism: an organism or community that the file does not name
336 reactions and 244 genes.

1. 1,2 diacylglycerol transport via flipping (periplasm to cytoplasm, n-C12:0) (12DGR120tipp)
   1,2-Diacyl-sn-glycerol (didodecanoyl, n-C12:0) [periplasm] -> 1,2-Diacyl-sn-glycerol (didodecanoyl, n-C12:0) [cytosol]

2. 1,2 diacylglycerol transport via flipping (periplasm to cytoplasm, n-C14:0) (12DGR140tipp)
   1,2-Diacyl-sn-glycerol (ditetradecanoyl, n-C14:0) [periplasm] -> 1,2-Diacyl-sn-glycerol (ditetradecanoyl, n-C14:0) [cytosol]

3. 1,2 diacylglycerol transport via flipping (periplasm to cytoplasm, n-C14:1) (12DGR141tipp)
   1,2-Diacyl-sn-glycerol (ditetradec-7-enoyl, n-C14:1) [periplasm] -> 1,2-Diacyl-sn-glycerol (ditetradec-7-enoyl, n-C14:1) [cytosol]

4. 1,2 diacylglycerol transport via flipping (periplasm to cytoplasm, n-C16:0) (12DGR160tipp)
   1,2-Diacyl-sn-glycerol (dihexadecanoyl, n-C16:0) [periplasm] -> 1,2-Diacyl-sn-glycerol (dihexadecanoyl, n-C16:0) [cytosol]

5. 1,2 diacylglycerol transport via flipping (periplasm to cytoplasm, n-C16:1) (12DGR161tipp)
   1,2-Diacyl-sn-glycerol (dihexadec-9-enoyl, n-C16:1) [periplasm] -> 1,2-Diacyl-sn-glycerol (dihexadec-9-enoyl, n-C16:1) [cytosol]

6. 1,2 diacylglycerol transport via flipping (periplasm to cytoplasm, n-C18:0) (12DGR180tipp)
   1,2-Diacyl-sn-glycerol (dioctadecanoyl, n-C18:0) [periplasm] -> 1,2-Diacyl-sn-glycerol (dioctadecanoyl, n-C18:0) [cytosol]

7. 1,2 diacylglycerol transport via flipping (periplasm to cytoplasm, n-C18:1) (12DGR181tipp)
   1,2-Diacyl-sn-glycerol (dioctadec-11-enoyl, n-C18:1) [periplasm] -> 1,2-Diacyl-sn-glycerol (dioctadec-11-enoyl, n-C18:1) [cytosol]

8. (R)-Propane-1,2-diol facilitated transport (periplasm) (12PPDRtpp)
   (R)-Propane-1,2-diol [periplasm] <-> (R)-Propane-1,2-diol [cytosol]

9. (S)-Propane-1,2-diol facilitated transport (periplasm) (12PPDStpp)
   (S)-Propane-1,2-diol [periplasm] <-> (S)-Propane-1,2-diol [cytosol]

10. 1,4-alpha-D-glucan transport via ABC system (periplasm) (14GLUCANabcpp)
   1,4-alpha-D-glucan [periplasm] + ATP [cytosol] + H2O [cytosol] -> ADP [cytosol] + Phosphate [cytosol] + 1,4-alpha-D-glucan [cytosol] + H+ [cytosol]
   Genes: Y75_p3921 and Y75_p3920 and Y75_p3919 and Y75_p3922

11. 2,3-diaminopropionate transport in via proton symport (23DAPPAt2pp)
   2,3-diaminopropionate [periplasm] + H+ [periplasm] -> 2,3-diaminopropionate [cytosol] + H+ [cytosol]

12. 2-Acyl-sn-glycero-3-phosphatidate (n-C12:0) transporter via facilitated diffusion (periplasm) (2AGPA120tipp)
   2-dodecanoyl-sn-glycerol 3-phosphate [periplasm] -> 2-dodecanoyl-sn-glycerol 3-phosphate [cytosol]
   Genes: Y75_p2769

13. 2-Acyl-sn-glycero-3-phosphatidate (n-C14:0) transporter via facilitated diffusion (periplasm) (2AGPA140tipp)
   2-tetradecanoyl-sn-glycerol 3-phosphate [periplasm] -> 2-tetradecanoyl-sn-glycerol 3-phosphate [cytosol]
   Genes: Y75_p2769

14. 2-Acyl-sn-glycero-3-phosphatidate (n-C14:1) transporter via facilitated diffusion (periplasm) (2AGPA141tipp)
   2-tetradec-7-enoyl-sn-glycerol 3-phosphate [periplasm] -> 2-tetradec-7-enoyl-sn-glycerol 3-phosphate [cytosol]
   Genes: Y75_p2769

15. 2-Acyl-sn-glycero-3-phosphatidate (n-C16:0) transporter via facilitated diffusion (periplasm) (2AGPA160tipp)
   2-hexadecanoyl-sn-glycerol 3-phosphate [periplasm] -> 2-hexadecanoyl-sn-glycerol 3-phosphate [cytosol]
   Genes: Y75_p2769

16. 2-Acyl-sn-glycero-3-phosphatidate (n-C16:1) transporter via facilitated diffusion (periplasm) (2AGPA161tipp)
   2-hexadec-9-enoyl-sn-glycerol 3-phosphate [periplasm] -> 2-hexadec-9-enoyl-sn-glycerol 3-phosphate [cytosol]
   Genes: Y75_p2769

17. 2-Acyl-sn-glycero-3-phosphatidate (n-C18:0) transporter via facilitated diffusion (periplasm) (2AGPA180tipp)
   2-octadecanoyl-sn-glycerol 3-phosphate [periplasm] -> 2-octadecanoyl-sn-glycerol 3-phosphate [cytosol]
   Genes: Y75_p2769

18. 2-Acyl-sn-glycero-3-phosphatidate (n-C18:1) transporter via facilitated diffusion (periplasm) (2AGPA181tipp)
   2-octadec-11-enoyl-sn-glycerol 3-phosphate [periplasm] -> 2-octadec-11-enoyl-sn-glycerol 3-phosphate [cytosol]
   Genes: Y75_p2769

19. 2-Acyl-sn-glycero-3-phosphoethanolamine (n-C12:0) transporter via facilitated diffusion (periplasm) (2AGPE120tipp)
   2-Acyl-sn-glycero-3-phosphoethanolamine (n-C12:0) [periplasm] -> 2-Acyl-sn-glycero-3-phosphoethanolamine (n-C12:0) [cytosol]
   Genes: Y75_p2769

20. 2-Acyl-sn-glycero-3-phosphoethanolamine (n-C14:0) transporter via facilitated diffusion (periplasm) (2AGPE140tipp)
   2-Acyl-sn-glycero-3-phosphoethanolamine (n-C14:0) [periplasm] -> 2-Acyl-sn-glycero-3-phosphoethanolamine (n-C14:0) [cytosol]
   Genes: Y75_p2769

21. 2-Acyl-sn-glycero-3-phosphoethanolamine (n-C14:1) transporter via facilitated diffusion (periplasm) (2AGPE141tipp)
   2-Acyl-sn-glycero-3-phosphoethanolamine (n-C14:1) [periplasm] -> 2-Acyl-sn-glycero-3-phosphoethanolamine (n-C14:1) [cytosol]
   Genes: Y75_p2769

22. 2-Acyl-sn-glycero-3-phosphoethanolamine (n-C16:0) transporter via facilitated diffusion (periplasm) (2AGPE160tipp)
   2-Acyl-sn-glycero-3-phosphoethanolamine (n-C16:0) [periplasm] -> 2-Acyl-sn-glycero-3-phosphoethanolamine (n-C16:0) [cytosol]
   Genes: Y75_p2769

23. 2-Acyl-sn-glycero-3-phosphoethanolamine (n-C16:1) transporter via facilitated diffusion (periplasm) (2AGPE161tipp)
   2-Acyl-sn-glycero-3-phosphoethanolamine (n-C16:1) [periplasm] -> 2-Acyl-sn-glycero-3-phosphoethanolamine (n-C16:1) [cytosol]
   Genes: Y75_p2769

24. 2-Acyl-sn-glycero-3-phosphoethanolamine (n-C18:0) transporter via facilitated diffusion (periplasm) (2AGPE180tipp)
   2-Acyl-sn-glycero-3-phosphoethanolamine (n-C18:0) [periplasm] -> 2-Acyl-sn-glycero-3-phosphoethanolamine (n-C18:0) [cytosol]
   Genes: Y75_p2769

25. 2-Acyl-sn-glycero-3-phosphoethanolamine (n-C18:1) transporter via facilitated diffusion (periplasm) (2AGPE181tipp)
   2-Acyl-sn-glycero-3-phosphoethanolamine (n-C18:1) [periplasm] -> 2-Acyl-sn-glycero-3-phosphoethanolamine (n-C18:1) [cytosol]
   Genes: Y75_p2769

26. 2-Acyl-sn-glycero-3-phosphoglycerol (n-C12:0) transporter via facilitated diffusion (periplasm) (2AGPG120tipp)
   2-Acyl-sn-glycero-3-phosphoglycerol (n-C12:0) [periplasm] -> 2-Acyl-sn-glycero-3-phosphoglycerol (n-C12:0) [cytosol]
   Genes: Y75_p2769

27. 2-Acyl-sn-glycero-3-phosphoglycerol (n-C14:0) transporter via facilitated diffusion (periplasm) (2AGPG140tipp)
   2-Acyl-sn-glycero-3-phosphoglycerol (n-C14:0) [periplasm] -> 2-Acyl-sn-glycero-3-phosphoglycerol (n-C14:0) [cytosol]
   Genes: Y75_p2769

28. 2-Acyl-sn-glycero-3-phosphoglycerol (n-C14:1) transporter via facilitated diffusion (periplasm) (2AGPG141tipp)
   2-Acyl-sn-glycero-3-phosphoglycerol (n-C14:1) [periplasm] -> 2-Acyl-sn-glycero-3-phosphoglycerol (n-C14:1) [cytosol]
   Genes: Y75_p2769

29. 2-Acyl-sn-glycero-3-phosphoglycerol (n-C16:0) transporter via facilitated diffusion (periplasm) (2AGPG160tipp)
   2-Acyl-sn-glycero-3-phosphoglycerol (n-C16:0) [periplasm] -> 2-Acyl-sn-glycero-3-phosphoglycerol (n-C16:0) [cytosol]
   Genes: Y75_p2769

30. 2-Acyl-sn-glycero-3-phosphoglycerol (n-C16:1) transporter via facilitated diffusion (periplasm) (2AGPG161tipp)
   2-Acyl-sn-glycero-3-phosphoglycerol (n-C16:1) [periplasm] -> 2-Acyl-sn-glycero-3-phosphoglycerol (n-C16:1) [cytosol]
   Genes: Y75_p2769

31. 2-Acyl-sn-glycero-3-phosphoglycerol (n-C18:0) transporter via facilitated diffusion (periplasm) (2AGPG180tipp)
   2-Acyl-sn-glycero-3-phosphoglycerol (n-C18:0) [periplasm] -> 2-Acyl-sn-glycero-3-phosphoglycerol (n-C18:0) [cytosol]
   Genes: Y75_p2769

32. 2-Acyl-sn-glycero-3-phosphoglycerol (n-C18:1) transporter via facilitated diffusion (periplasm) (2AGPG181tipp)
   2-Acyl-sn-glycero-3-phosphoglycerol (n-C18:1) [periplasm] -> 2-Acyl-sn-glycero-3-phosphoglycerol (n-C18:1) [cytosol]
   Genes: Y75_p2769

33. 3-hydroxypropionate transport via proton symport (periplasm) (3HPPtpp)
   H+ [cytosol] + 3-Hydroxypropanoate [cytosol] -> H+ [periplasm] + 3-Hydroxypropanoate [periplasm]

34. 5-Dehydro-D-gluconate transport via proton symport, reversible (periplasm) (5DGLCNt2rpp)
   5-Dehydro-D-gluconate [periplasm] + H+ [periplasm] <-> 5-Dehydro-D-gluconate [cytosol] + H+ [cytosol]
   Genes: Y75_p4148

35. 5-Methylthio-D-ribose transport via proton symport (periplasm) (5MTRtpp)
   5-Methylthio-D-ribose [cytosol] + H+ [cytosol] -> 5-Methylthio-D-ribose [periplasm] + H+ [periplasm]

36. acetoacetate transport via proton symport  (periplasm) (ACACt2pp)
   H+ [periplasm] + Acetoacetate [periplasm] <-> Acetoacetate [cytosol] + H+ [cytosol]
   Genes: Y75_p2186

37. acetaldehyde reversible transport (periplasm) (ACALDtpp)
   Acetaldehyde [periplasm] <-> Acetaldehyde [cytosol]
   Genes: none (spontaneous)

38. N-Acetyl-D-glucosamine transport via PEP:Pyr PTS  (periplasm) (ACGAptspp)
   N-Acetyl-D-glucosamine [periplasm] + Phosphoenolpyruvate [cytosol] -> N-Acetyl-D-glucosamine 6-phosphate [cytosol] + Pyruvate [cytosol]
   Genes: (Y75_p2378 and Y75_p1071 and Y75_p2376 and Y75_p2377) or (Y75_p0658 and Y75_p2376 and Y75_p2377)

39. pyruvate reversible transport via proton symport (periplasm) (PYRt2rpp)
   H+ [periplasm] + Pyruvate [periplasm] <-> Pyruvate [cytosol] + H+ [cytosol]

40. N-acetyl-D-mannosamine transport via PTS  (periplasm) (ACMANAptspp)
   Phosphoenolpyruvate [cytosol] + N-Acetyl-D-mannosamine [periplasm] -> Pyruvate [cytosol] + N-Acetyl-D-mannosamine 6-phosphate [cytosol]
   Genes: Y75_p1792 and Y75_p1793 and Y75_p1794 and Y75_p2376 and Y75_p2377

41. N-acetylmuramate transport via PEP:Pyr PTS (periplasm) (ACMUMptspp)
   Phosphoenolpyruvate [cytosol] + N-Acetylmuramate [periplasm] -> N-acetylmuramate 6-phosphate [cytosol] + Pyruvate [cytosol]
   Genes: Y75_p2378 and Y75_p2390 and Y75_p2376 and Y75_p2377

42. N-acetylneuraminate proton symport (periplasm) (ACNAMt2pp)
   N-Acetylneuraminate [periplasm] + H+ [periplasm] -> N-Acetylneuraminate [cytosol] + H+ [cytosol]
   Genes: Y75_p3144

43. O-Acetyl-L-serine export via facilitated transport (ACSERtpp)
   O-Acetyl-L-serine [cytosol] -> O-Acetyl-L-serine [periplasm]
   Genes: Y75_p2531 or Y75_p1508

44. acetate reversible transport via proton symport (periplasm) (ACt2rpp)
   Acetate [periplasm] + H+ [periplasm] <-> Acetate [cytosol] + H+ [cytosol]

45. Na+/Acetate symport (periplasm) (ACt4pp)
   Sodium [periplasm] + Acetate [periplasm] -> Acetate [cytosol] + Sodium [cytosol]
   Genes: Y75_p3954

46. adenine transport via proton symport (reversible) (periplasm) (ADEt2rpp)
   Adenine [periplasm] + H+ [periplasm] <-> Adenine [cytosol] + H+ [cytosol]
   Genes: Y75_p3520 or Y75_p3454

47. adenosine transport in via proton symport (periplasm) (ADNt2pp)
   Adenosine [periplasm] + H+ [periplasm] -> Adenosine [cytosol] + H+ [cytosol]
   Genes: Y75_p2894 or Y75_p2359

48. adenosine transport in via proton symport, reversible (periplasm) (ADNt2rpp)
   Adenosine [periplasm] + H+ [periplasm] <-> Adenosine [cytosol] + H+ [cytosol]
   Genes: Y75_p2366

49. Adenosylcobalamin transport via ABC system (periplasm) (ADOCBLabcpp)
   ATP [cytosol] + Adenosylcobalamin [periplasm] + H2O [cytosol] -> Adenosylcobalamin [cytosol] + Phosphate [cytosol] + ADP [cytosol] + H+ [cytosol]
   Genes: Y75_p1686 and Y75_p1684 and Y75_p0155

50. 2-oxoglutarate reversible transport via symport (periplasm) (AKGt2rpp)
   2-Oxoglutarate [periplasm] + H+ [periplasm] <-> 2-Oxoglutarate [cytosol] + H+ [cytosol]
   Genes: Y75_p2540

51. D-alanyl-D-alanine (DalaDala) transport via ABC system (periplasm) (ALAALAabcpp)
   ATP [cytosol] + H2O [cytosol] + D-Alanyl-D-alanine [periplasm] -> ADP [cytosol] + Phosphate [cytosol] + D-Alanyl-D-alanine [cytosol] + H+ [cytosol]
   Genes: (Y75_p1463 and Y75_p1462 and Y75_p1461 and Y75_p1460 and Y75_p1459) or (Y75_p3632 and Y75_p3633 and Y75_p3634 and Y75_p3635 and Y75_p3636)

52. L-alanine transport via ABC system (periplasm) (ALAabcpp)
   ATP [cytosol] + L-Alanine [periplasm] + H2O [cytosol] -> L-Alanine [cytosol] + Phosphate [cytosol] + ADP [cytosol] + H+ [cytosol]
   Genes: Y75_p3724 and Y75_p3723 and Y75_p3721 and Y75_p3718 and Y75_p3722

53. L-alanine reversible transport via proton symport (periplasm) (ALAt2rpp)
   H+ [periplasm] + L-Alanine [periplasm] <-> L-Alanine [cytosol] + H+ [cytosol]

54. L-alanine transport in via proton symport (periplasm) (ALAt2pp)
   L-Alanine [periplasm] + H+ [periplasm] -> L-Alanine [cytosol] + H+ [cytosol]
   Genes: Y75_p4094

55. L-alanine transport in via sodium symport (periplasm) (ALAt4pp)
   Sodium [periplasm] + L-Alanine [periplasm] -> L-Alanine [cytosol] + Sodium [cytosol]
   Genes: Y75_p0007

56. allantoin transport in via proton symport (periplasm) (ALLTNt2rpp)
   Allantoin [periplasm] + H+ [periplasm] <-> H+ [cytosol] + Allantoin [cytosol]
   Genes: Y75_p0497

57. D-allose transport via ABC system (periplasm) (ALLabcpp)
   ATP [cytosol] + D-Allose [periplasm] + H2O [cytosol] -> D-Allose [cytosol] + H+ [cytosol] + Phosphate [cytosol] + ADP [cytosol]
   Genes: Y75_p3975 and Y75_p3976 and Y75_p3974

58. aerobactin transport via ABC system (periplasm) (ARBTNabcpp)
   ATP [cytosol] + Aerobactin [periplasm] + H2O [cytosol] -> H+ [cytosol] + ADP [cytosol] + Phosphate [cytosol] + Aerobactin [cytosol]
   Genes: Y75_p0150 and Y75_p0148 and Y75_p0149

59. arbutin transport via PEP:Pyr PTS (periplasm) (ARBTptspp)
   Arbutin [periplasm] + Phosphoenolpyruvate [cytosol] -> Arbutin 6-phosphate [cytosol] + Pyruvate [cytosol]
   Genes: (Y75_p3446 and Y75_p2376 and Y75_p2377) or (Y75_p2653 and Y75_p2376 and Y75_p2377)

60. L-ascorbate transport via PEP:Pyr PTS (periplasm) (ASCBptspp)
   Phosphoenolpyruvate [cytosol] + L-Ascorbate [periplasm] -> L-ascorbate-6-phosphate [cytosol] + Pyruvate [cytosol]
   Genes: Y75_p2376 and Y75_p2377 and Y75_p4081 and Y75_p4080 and Y75_p4079

61. L-asparagine transport via ABC system (periplasm) (ASNabcpp)
   ATP [cytosol] + H2O [cytosol] + L-Asparagine [periplasm] -> L-Asparagine [cytosol] + Phosphate [cytosol] + ADP [cytosol] + H+ [cytosol]

62. L-asparagine reversible transport via proton symport (periplasm) (ASNt2rpp)
   H+ [periplasm] + L-Asparagine [periplasm] <-> L-Asparagine [cytosol] + H+ [cytosol]
   Genes: Y75_p1429

63. arsenite efflux via ATP hydrolysis (periplasm) (ASO3t8pp), EC 3.6.3.16
   arsenite [cytosol] + ATP [cytosol] + H2O [cytosol] -> arsenite [periplasm] + Phosphate [cytosol] + ADP [cytosol] + H+ [cytosol]
   Genes: Y75_p3675

64. L-aspartate transport via ABC system (periplasm) (ASPabcpp), EC 3.6.3.21
   L-Aspartate [periplasm] + ATP [cytosol] + H2O [cytosol] -> L-Aspartate [cytosol] + H+ [cytosol] + Phosphate [cytosol] + ADP [cytosol]
   Genes: Y75_p0645 and Y75_p0644 and Y75_p0643 and Y75_p0642

65. L-aspartate transport in via proton symport (periplasm) reversible (ASPt2rpp)
   L-Aspartate [periplasm] + H+ [periplasm] <-> L-Aspartate [cytosol] + H+ [cytosol]

66. succinate:aspartate antiporter (periplasm) (SUCASPtpp)
   Succinate [cytosol] + L-Aspartate [periplasm] <-> L-Aspartate [cytosol] + Succinate [periplasm]
   Genes: Y75_p4025 or Y75_p4010 or Y75_p0610 Closed in the default model.

67. succinate transport via proton symport (2 H) (periplasm) (SUCCt2_2pp)
   2 H+ [periplasm] + Succinate [periplasm] -> 2 H+ [cytosol] + Succinate [cytosol]
   Genes: Y75_p3649

68. Citrate transport via succinate antiport (periplasm) (CITt7pp)
   Succinate [cytosol] + Citrate [periplasm] -> Succinate [periplasm] + Citrate [cytosol]
   Genes: Y75_p0601

69. citrate transport out via proton antiport (periplasm) (CITt3pp)
   H+ [periplasm] + Citrate [cytosol] -> H+ [cytosol] + Citrate [periplasm]

70. Succintate transport via proton symport (3 H) (periplasm) (SUCCt2_3pp)
   Succinate [periplasm] + 3 H+ [periplasm] -> 3 H+ [cytosol] + Succinate [cytosol]
   Genes: Y75_p4010 or Y75_p4025

71. succinate transport out via proton antiport (periplasm) (SUCCt3pp)
   Succinate [cytosol] + H+ [periplasm] -> Succinate [periplasm] + H+ [cytosol]

72. succinate:fumarate antiporter (periplasm) (SUCFUMtpp)
   Fumarate [periplasm] + Succinate [cytosol] <-> Fumarate [cytosol] + Succinate [periplasm]
   Genes: Y75_p4010 or Y75_p0610 or Y75_p4025 Closed in the default model.

73. succinate:malate antiporter (periplasm) (SUCMALtpp)
   L-Malate [periplasm] + Succinate [cytosol] <-> Succinate [periplasm] + L-Malate [cytosol]
   Genes: Y75_p4025 or Y75_p4010 or Y75_p0610 Closed in the default model.

74. L-malate transport out via proton antiport (periplasm) (MALt3pp)
   L-Malate [cytosol] + H+ [periplasm] -> H+ [cytosol] + L-Malate [periplasm]

75. Malate transport via proton symport (2 H) (periplasm) (MALt2_2pp)
   L-Malate [periplasm] + 2 H+ [periplasm] -> 2 H+ [cytosol] + L-Malate [cytosol]
   Genes: Y75_p3649

76. Malate transport via proton symport (3 H) (periplasm) (MALt2_3pp)
   L-Malate [periplasm] + 3 H+ [periplasm] -> 3 H+ [cytosol] + L-Malate [cytosol]
   Genes: Y75_p4010 or Y75_p4025

77. succinate:D-tartrate antiporter (periplasm) (SUCTARTtpp)
   D-tartrate [periplasm] + Succinate [cytosol] <-> D-tartrate [cytosol] + Succinate [periplasm]
   Genes: Y75_p4010 Closed in the default model.

78. Tartrate/succinate antiporter (periplasm) (TARTRt7pp)
   L-tartrate [periplasm] + Succinate [cytosol] <-> Succinate [periplasm] + L-tartrate [cytosol]
   Genes: Y75_p2989

79. Aspartate transport via proton symport (2 H) (periplasm) (ASPt2_2pp)
   L-Aspartate [periplasm] + 2 H+ [periplasm] -> L-Aspartate [cytosol] + 2 H+ [cytosol]
   Genes: Y75_p3649

80. L-asparate transport via proton symport (3 H) (periplasm) (ASPt2_3pp)
   L-Aspartate [periplasm] + 3 H+ [periplasm] -> L-Aspartate [cytosol] + 3 H+ [cytosol]
   Genes: Y75_p4025 or Y75_p4010

81. L-aspartate transport in via proton symport (periplasm) (ASPt2pp)
   L-Aspartate [periplasm] + H+ [periplasm] -> L-Aspartate [cytosol] + H+ [cytosol]
   Genes: Y75_p3964

82. beta-alanine transport in via proton symport (periplasm) (BALAt2pp)
   beta-Alanine [periplasm] + H+ [periplasm] -> beta-Alanine [cytosol] + H+ [cytosol]
   Genes: Y75_p4094

83. Biotin transport via proton symport (periplasm) (BTNt2ipp)
   Biotin [periplasm] + H+ [periplasm] -> Biotin [cytosol] + H+ [cytosol]

84. butanesulfonate transport via ABC system (periplasm) (BUTSO3abcpp)
   butanesulfonate [periplasm] + ATP [cytosol] + H2O [cytosol] -> butanesulfonate [cytosol] + Phosphate [cytosol] + ADP [cytosol] + H+ [cytosol]
   Genes: (Y75_p0908 and Y75_p0905 and Y75_p0906) or (Y75_p0354 and Y75_p0355 and Y75_p0356)

85. Butyrate transport via proton symport, reversible (periplasm) (BUTt2rpp)
   Butyrate (n-C4:0) [periplasm] + H+ [periplasm] <-> Butyrate (n-C4:0) [cytosol] + H+ [cytosol]
   Genes: Y75_p2186

86. Cobinamide transport via ABC system (uptake, periplasm) (CBIuabcpp), EC 3.6.3.33
   Cobinamide [periplasm] + ATP [cytosol] + H2O [cytosol] -> Cobinamide [cytosol] + Phosphate [cytosol] + ADP [cytosol] + H+ [cytosol]
   Genes: Y75_p1686 and Y75_p1684 and Y75_p0155

87. Cob(1)alamin transport via ABC system (periplasm) (CBL1abcpp), EC 3.6.3.33
   Cob(I)alamin [periplasm] + ATP [cytosol] + H2O [cytosol] -> Phosphate [cytosol] + ADP [cytosol] + Cob(I)alamin [cytosol] + H+ [cytosol]
   Genes: Y75_p1686 and Y75_p1684 and Y75_p0155

88. L-Cysteinylglycine (Cys-Gly) transport via ABC system (periplasm) (CGLYabcpp)
   Cys-Gly [periplasm] + ATP [cytosol] + H2O [cytosol] -> Cys-Gly [cytosol] + Phosphate [cytosol] + ADP [cytosol] + H+ [cytosol]
   Genes: Y75_p3632 and Y75_p3633 and Y75_p3634 and Y75_p3635 and Y75_p3636

89. choline transport via ABC system (periplasm) (CHLabcpp)
   ATP [cytosol] + Choline [periplasm] + H2O [cytosol] -> Choline [cytosol] + Phosphate [cytosol] + ADP [cytosol] + H+ [cytosol]
   Genes: Y75_p2090 and Y75_p2091 and Y75_p2092 and Y75_p2093

90. choline transport via proton symport (periplasm) (CHLt2pp)
   Choline [periplasm] + H+ [periplasm] -> Choline [cytosol] + H+ [cytosol]
   Genes: Y75_p0304 or Y75_p1776

91. chitobiose transport via PEP:Pyr PTS (periplasm) (CHTBSptspp)
   Phosphoenolpyruvate [cytosol] + N,N'-diacetylchitobiose [periplasm] -> Pyruvate [cytosol] + diacetylchitobiose-6-phosphate [cytosol]
   Genes: Y75_p2377

92. CO2 transporter via diffusion (periplasm) (CO2tpp)
   CO2 [periplasm] <-> CO2 [cytosol]
   Genes: none (spontaneous)

93. coprogen transport via ABC system (periplasm) (CPGNabcpp)
   ATP [cytosol] + coprogen [periplasm] + H2O [cytosol] -> ADP [cytosol] + Phosphate [cytosol] + coprogen [cytosol] + H+ [cytosol]
   Genes: Y75_p0150 and Y75_p0148 and Y75_p0149

94. L-carnitine transport via ABC system (periplasm) (CRNabcpp)
   L-Carnitine [periplasm] + ATP [cytosol] + H2O [cytosol] -> L-Carnitine [cytosol] + Phosphate [cytosol] + ADP [cytosol] + H+ [cytosol]
   Genes: Y75_p2620 and Y75_p2621 and Y75_p2622

95. L-carnitine outward transport (H+ antiport) (CRNt2rpp)
   L-Carnitine [periplasm] + H+ [periplasm] <-> L-Carnitine [cytosol] + H+ [cytosol]
   Genes: Y75_p3998

96. Carnitine/butyrobetaine antiporter (periplasm) (CRNt7pp)
   L-Carnitine [periplasm] + gamma-butyrobetaine [cytosol] -> gamma-butyrobetaine [periplasm] + L-Carnitine [cytosol]
   Genes: Y75_p0040

97. cytosine transport in via proton symport (periplasm) (CSNt2pp)
   Cytosine [periplasm] + H+ [periplasm] -> Cytosine [cytosol] + H+ [cytosol]
   Genes: Y75_p0325

98. crotonobetaine transport via ABC system (periplasm) (CTBTabcpp)
   ATP [cytosol] + crotonobetaine [periplasm] + H2O [cytosol] -> crotonobetaine [cytosol] + Phosphate [cytosol] + ADP [cytosol] + H+ [cytosol]
   Genes: Y75_p2620 and Y75_p2621 and Y75_p2622

99. cronobetaine outward transport (H+ antiport) (CTBTt2rpp)
   crotonobetaine [periplasm] + H+ [periplasm] <-> crotonobetaine [cytosol] + H+ [cytosol]
   Genes: Y75_p3998

100. Cyanate transport via proton symport (periplasm) (CYNTt2pp)
   Cyanate [periplasm] + H+ [periplasm] -> Cyanate [cytosol] + H+ [cytosol]
   Genes: Y75_p0330

101. D-cysteine uptake via ABC system (periplasm) (CYSDabcpp)
   ATP [cytosol] + H2O [cytosol] + D-Cysteine [periplasm] -> H+ [cytosol] + Phosphate [cytosol] + ADP [cytosol] + D-Cysteine [cytosol]

102. cytidine transport in via proton symport (periplasm) (CYTDt2pp)
   H+ [periplasm] + Cytidine [periplasm] -> H+ [cytosol] + Cytidine [cytosol]
   Genes: Y75_p2359 or Y75_p2894

103. cytidine transport in via proton symport, reversible (periplasm) (CYTDt2rpp)
   Cytidine [periplasm] + H+ [periplasm] <-> H+ [cytosol] + Cytidine [cytosol]
   Genes: Y75_p2366

104. D-lactate transport via proton symport (periplasm) (D-LACt2pp)
   D-Lactate [periplasm] + H+ [periplasm] <-> H+ [cytosol] + D-Lactate [cytosol]
   Genes: Y75_p2903

105. deoxyadenosine transport in via proton symport (periplasm) (DADNt2pp)
   Deoxyadenosine [periplasm] + H+ [periplasm] -> Deoxyadenosine [cytosol] + H+ [cytosol]
   Genes: Y75_p2894 or Y75_p2359

106. D-alanine transport in via proton symport (periplasm) (DALAt2pp)
   D-Alanine [periplasm] + H+ [periplasm] -> D-Alanine [cytosol] + H+ [cytosol]
   Genes: Y75_p4094

107. M-diaminopimelic acid ABC transport (periplasm) (DAPabcpp)
   ATP [cytosol] + meso-2,6-Diaminoheptanedioate [periplasm] + H2O [cytosol] -> meso-2,6-Diaminoheptanedioate [cytosol] + Phosphate [cytosol] + ADP [cytosol] + H+ [cytosol]

108. deoxycytidine transport in via proton symport (periplasm) (DCYTt2pp)
   Deoxycytidine [periplasm] + H+ [periplasm] -> Deoxycytidine [cytosol] + H+ [cytosol]
   Genes: Y75_p2359 or Y75_p2894

109. 2-dehydro-3-deoxy-D-gluconate transport via proton symport, reversible (periplasm) (DDGLCNt2rpp)
   2-Dehydro-3-deoxy-D-gluconate [periplasm] + H+ [periplasm] <-> 2-Dehydro-3-deoxy-D-gluconate [cytosol] + H+ [cytosol]
   Genes: Y75_p3277

110. deoxyguanosine transport in via proton symport (periplasm) (DGSNt2pp)
   H+ [periplasm] + Deoxyguanosine [periplasm] -> Deoxyguanosine [cytosol] + H+ [cytosol]
   Genes: Y75_p2894

111. Dihydroxyacetone transport via facilitated diffusion (periplasm) (DHAtpp)
   Dihydroxyacetone [periplasm] <-> Dihydroxyacetone [cytosol]

112. deoxyinosine transport in via proton symport (periplasm) (DINSt2pp)
   H+ [periplasm] + Deoxyinosine [periplasm] -> Deoxyinosine [cytosol] + H+ [cytosol]
   Genes: Y75_p2894

113. Dimethyl sulfoxide transport via diffusion (periplasm) (DMSOtpp)
   Dimethyl sulfoxide [periplasm] <-> Dimethyl sulfoxide [cytosol]
   Genes: none (spontaneous)

114. D-serine transport in via proton symport (periplasm) (DSERt2pp)
   H+ [periplasm] + D-Serine [periplasm] -> D-Serine [cytosol] + H+ [cytosol]
   Genes: Y75_p4094

115. deoxyuridine transport in via proton symport (periplasm) (DURIt2pp)
   Deoxyuridine [periplasm] + H+ [periplasm] -> H+ [cytosol] + Deoxyuridine [cytosol]
   Genes: Y75_p2894 or Y75_p2359

116. ethanolamine transport in via proton symport (ETHAt2pp)
   Ethanolamine [periplasm] + H+ [periplasm] -> H+ [cytosol] + Ethanolamine [cytosol]

117. ethanesulfonate transport via ABC system (periplasm) (ETHSO3abcpp)
   ethanesulfonate [periplasm] + ATP [cytosol] + H2O [cytosol] -> ethanesulfonate [cytosol] + H+ [cytosol] + Phosphate [cytosol] + ADP [cytosol]
   Genes: Y75_p0908 and Y75_p0905 and Y75_p0906

118. ethanol reversible transport via diffusion (periplasm) (ETOHtrpp)
   Ethanol [periplasm] <-> Ethanol [cytosol]
   Genes: none (spontaneous)

119. Fructose-6-phosphate transport via phosphate antiport (periplasm) (F6Pt6_2pp)
   D-Fructose 6-phosphate [periplasm] + 2 Phosphate [cytosol] -> 2 Phosphate [periplasm] + D-Fructose 6-phosphate [cytosol]
   Genes: Y75_p3508

120. formaldehyde transport via diffusion (periplasm) (FALDtpp)
   Formaldehyde [periplasm] <-> Formaldehyde [cytosol]
   Genes: none (spontaneous)

121. enterochelin transport (secretion) (FEENTERtpp)
   Enterochelin [cytosol] + H+ [periplasm] -> H+ [cytosol] + Enterochelin [periplasm]
   Genes: Y75_p0580

122. Fructoselysine transport via proton symport (periplasm) (FRULYSt2pp)
   fructoselysine [periplasm] + H+ [periplasm] -> H+ [cytosol] + fructoselysine [cytosol]
   Genes: Y75_p3805

123. D-fructuronate transport via proton symport, reversible (periplasm) (FRUURt2rpp)
   D-Fructuronate [periplasm] + H+ [periplasm] <-> D-Fructuronate [cytosol] + H+ [cytosol]
   Genes: Y75_p4207

124. Fructose transport via PEP:Pyr PTS (f6p generating) (periplasm) (FRUpts2pp)
   D-Fructose [periplasm] + Phosphoenolpyruvate [cytosol] -> Pyruvate [cytosol] + D-Fructose 6-phosphate [cytosol]
   Genes: Y75_p1792 and Y75_p1793 and Y75_p1794 and Y75_p2376 and Y75_p2377

125. D-fructose transport via PEP:Pyr PTS (periplasm) (FRUptspp)
   D-Fructose [periplasm] + Phosphoenolpyruvate [cytosol] -> D-Fructose 1-phosphate [cytosol] + Pyruvate [cytosol]
   Genes: Y75_p2129 and Y75_p2131 and Y75_p2376 and Y75_p2377

126. L-fucose transport via proton symport (periplasm) (FUCtpp)
   L-Fucose [periplasm] + H+ [periplasm] <-> L-Fucose [cytosol] + H+ [cytosol]
   Genes: Y75_p2738

127. Fumarate transport via proton symport (2 H) (periplasm) (FUMt2_2pp)
   Fumarate [periplasm] + 2 H+ [periplasm] -> 2 H+ [cytosol] + Fumarate [cytosol]
   Genes: Y75_p3649

128. Fumarate transport via proton symport (3 H) (periplasm) (FUMt2_3pp)
   Fumarate [periplasm] + 3 H+ [periplasm] -> Fumarate [cytosol] + 3 H+ [cytosol]
   Genes: Y75_p4025 or Y75_p4010 or Y75_p0610

129. sn-glycerol-3-phosphocholine transport via ABC system (periplasm) (G3PCabcpp)
   sn-Glycero-3-phosphocholine [periplasm] + ATP [cytosol] + H2O [cytosol] -> sn-Glycero-3-phosphocholine [cytosol] + ADP [cytosol] + Phosphate [cytosol] + H+ [cytosol]
   Genes: Y75_p3726 and Y75_p3725 and Y75_p3728 and Y75_p3727

130. sn-glycerol-3-phosphoethanolamine transport via ABC system (periplasm) (G3PEabcpp)
   ATP [cytosol] + sn-Glycero-3-phosphoethanolamine [periplasm] + H2O [cytosol] -> sn-Glycero-3-phosphoethanolamine [cytosol] + Phosphate [cytosol] + ADP [cytosol] + H+ [cytosol]
   Genes: Y75_p3726 and Y75_p3725 and Y75_p3728 and Y75_p3727

131. sn-glycerol-3-phosphoglycerol transport via ABC system (periplasm) (G3PGabcpp)
   ATP [cytosol] + Glycerophosphoglycerol [periplasm] + H2O [cytosol] -> Glycerophosphoglycerol [cytosol] + H+ [cytosol] + Phosphate [cytosol] + ADP [cytosol]
   Genes: Y75_p3726 and Y75_p3725 and Y75_p3728 and Y75_p3727

132. sn-glycerol-3-phosphoethanolamine transport via ABC system (periplasm) (G3PIabcpp)
   ATP [cytosol] + sn-Glycero-3-phospho-1-inositol [periplasm] + H2O [cytosol] -> sn-Glycero-3-phospho-1-inositol [cytosol] + Phosphate [cytosol] + ADP [cytosol] + H+ [cytosol]
   Genes: Y75_p3726 and Y75_p3725 and Y75_p3728 and Y75_p3727

133. sn-glycerol-3-phosphoserine transport via ABC system (periplasm) (G3PSabcpp)
   ATP [cytosol] + Glycerophosphoserine [periplasm] + H2O [cytosol] -> Phosphate [cytosol] + ADP [cytosol] + Glycerophosphoserine [cytosol] + H+ [cytosol]
   Genes: Y75_p3726 and Y75_p3725 and Y75_p3728 and Y75_p3727

134. Glucose-6-phosphate transport via phosphate antiport (periplasm) (G6Pt6_2pp)
   2 Phosphate [cytosol] + D-Glucose 6-phosphate [periplasm] -> D-Glucose 6-phosphate [cytosol] + 2 Phosphate [periplasm]
   Genes: Y75_p3508

135. L-galactonate transport via proton symport (periplasm) (GALCTNLt2pp)
   L-Galactonate [periplasm] + H+ [periplasm] -> L-Galactonate [cytosol] + H+ [cytosol]
   Genes: Y75_p4241

136. D-galactonate transport via proton symport (periplasm) (GALCTNt2pp)
   D-Galactonate [periplasm] + H+ [periplasm] -> D-Galactonate [cytosol] + H+ [cytosol]
   Genes: Y75_p3482

137. D-galactarte transport via proton symport, reversible (periplasm) (GALCTt2rpp)
   D-Galactarate [periplasm] + H+ [periplasm] <-> H+ [cytosol] + D-Galactarate [cytosol]
   Genes: Y75_p2726 or Y75_p3049

138. Galactitol transport via PEP:Pyr PTS (periplasm) (GALTptspp)
   Galactitol [periplasm] + Phosphoenolpyruvate [cytosol] -> Galactitol 1-phosphate [cytosol] + Pyruvate [cytosol]
   Genes: Y75_p2055 and Y75_p2054 and Y75_p2053 and Y75_p2376 and Y75_p2377

139. D-galacturonate transport via proton symport, reversible (periplasm) (GALURt2rpp)
   H+ [periplasm] + D-Galacturonate [periplasm] <-> D-Galacturonate [cytosol] + H+ [cytosol]
   Genes: Y75_p3018

140. D-galactose transport via ABC system (periplasm) (GALabcpp), EC 3.6.3.17
   D-Galactose [periplasm] + ATP [cytosol] + H2O [cytosol] -> ADP [cytosol] + D-Galactose [cytosol] + H+ [cytosol] + Phosphate [cytosol]
   Genes: (Y75_p2111 and Y75_p2112 and Y75_p2110) or (Y75_p4116 and Y75_p4113 and Y75_p4114 and Y75_p4115)

141. D-galactose transport in via proton symport (periplasm) (GALt2pp)
   D-Galactose [periplasm] + H+ [periplasm] -> H+ [cytosol] + D-Galactose [cytosol]
   Genes: Y75_p2873

142. D-Glucosamine 6-phosphate transport via phosphate antiport (periplasm) (GAM6Pt6_2pp)
   D-Glucosamine 6-phosphate [periplasm] + 2 Phosphate [cytosol] -> D-Glucosamine 6-phosphate [cytosol] + 2 Phosphate [periplasm]
   Genes: Y75_p3508

143. D-glucosamine transport via PEP:Pyr PTS (periplasm) (GAMptspp)
   D-Glucosamine [periplasm] + Phosphoenolpyruvate [cytosol] -> D-Glucosamine 6-phosphate [cytosol] + Pyruvate [cytosol]
   Genes: Y75_p1792 and Y75_p1793 and Y75_p1794 and Y75_p2376 and Y75_p2377

144. D-gluconate transport via proton symport, reversible (periplasm) (GLCNt2rpp)
   H+ [periplasm] + D-Gluconate [periplasm] <-> H+ [cytosol] + D-Gluconate [cytosol]
   Genes: Y75_p4207 or Y75_p3742 or Y75_p3761 or Y75_p4148

145. D-glucarate transport via proton symport, reversible (periplasm) (GLCRt2rpp)
   D-Glucarate [periplasm] + H+ [periplasm] <-> D-Glucarate [cytosol] + H+ [cytosol]
   Genes: Y75_p3049 or Y75_p2726

146. D-glucuronate transport via proton symport, reversible (periplasm) (GLCURt2rpp)
   H+ [periplasm] + D-Glucuronate [periplasm] <-> D-Glucuronate [cytosol] + H+ [cytosol]
   Genes: Y75_p3277 or Y75_p3018

147. D-glucose transport via ABC system (periplasm) (GLCabcpp), EC 3.6.3.17
   ATP [cytosol] + H2O [cytosol] + D-Glucose [periplasm] -> D-Glucose [cytosol] + ADP [cytosol] + H+ [cytosol] + Phosphate [cytosol]
   Genes: Y75_p2111 and Y75_p2112 and Y75_p2110

148. D-glucose transport via PEP:Pyr PTS (periplasm) (GLCptspp)
   Phosphoenolpyruvate [cytosol] + D-Glucose [periplasm] -> D-Glucose 6-phosphate [cytosol] + Pyruvate [cytosol]
   Genes: (Y75_p2378 and Y75_p1597 and Y75_p2376 and Y75_p2377) or (Y75_p2378 and Y75_p1071 and Y75_p2376 and Y75_p2377) or (Y75_p1792 and Y75_p1793 and Y75_p1794 and Y75_p2376 and Y75_p2377)

149. D-glucose transport in via proton symport (periplasm) (GLCt2pp)
   H+ [periplasm] + D-Glucose [periplasm] -> D-Glucose [cytosol] + H+ [cytosol]
   Genes: Y75_p2873

150. L-glutamine transport via ABC system (periplasm) (GLNabcpp), EC 3.6.3.21
   L-Glutamine [periplasm] + ATP [cytosol] + H2O [cytosol] -> L-Glutamine [cytosol] + Phosphate [cytosol] + ADP [cytosol] + H+ [cytosol]
   Genes: Y75_p0784 and Y75_p0783 and Y75_p0782

151. L-glutamate transport via ABC system (periplasm) (GLUabcpp), EC 3.6.3.21
   ATP [cytosol] + L-Glutamate [periplasm] + H2O [cytosol] -> L-Glutamate [cytosol] + H+ [cytosol] + Phosphate [cytosol] + ADP [cytosol]
   Genes: Y75_p0645 and Y75_p0644 and Y75_p0643 and Y75_p0642

152. 4-aminobutyrate/glutamate antiport (periplasm) (GLUABUTt7pp)
   L-Glutamate [periplasm] + 4-Aminobutanoate [cytosol] <-> 4-Aminobutanoate [periplasm] + L-Glutamate [cytosol]
   Genes: Y75_p1468

153. 4-aminobutyrate transport in via proton symport (periplasm) (ABUTt2pp)
   4-Aminobutanoate [periplasm] + H+ [periplasm] -> H+ [cytosol] + 4-Aminobutanoate [cytosol]
   Genes: Y75_p2606

154. L-glutamate transport via proton symport, reversible (periplasm) (GLUt2rpp)
   H+ [periplasm] + L-Glutamate [periplasm] <-> L-Glutamate [cytosol] + H+ [cytosol]
   Genes: Y75_p3964

155. Na+/glutamate symport (periplasm) (GLUt4pp)
   Sodium [periplasm] + L-Glutamate [periplasm] -> Sodium [cytosol] + L-Glutamate [cytosol]
   Genes: Y75_p3521

156. Glyceraldehyde facilitated diffusion (periplasm) (GLYALDtpp)
   D-Glyceraldehyde [periplasm] <-> D-Glyceraldehyde [cytosol]
   Genes: Y75_p3260

157. Glycine betaine transport via ABC system (periplasm) (GLYBabcpp)
   ATP [cytosol] + H2O [cytosol] + Glycine betaine [periplasm] -> Glycine betaine [cytosol] + Phosphate [cytosol] + ADP [cytosol] + H+ [cytosol]
   Genes: Y75_p2090 and Y75_p2091 and Y75_p2092 and Y75_p2093

158. Glycine betaine transport via proton symport (periplasm) (GLYBt2pp)
   Glycine betaine [periplasm] + H+ [periplasm] -> Glycine betaine [cytosol] + H+ [cytosol]
   Genes: Y75_p1776 or Y75_p3998

159. sn-Glycerol 2-phosphate transport via ABC system (periplasm) (GLYC2Pabcpp)
   Glycerol 2-phosphate [periplasm] + ATP [cytosol] + H2O [cytosol] -> Glycerol 2-phosphate [cytosol] + Phosphate [cytosol] + ADP [cytosol] + H+ [cytosol]
   Genes: Y75_p3726 and Y75_p3725 and Y75_p3728 and Y75_p3727

160. sn-Glycerol 3-phosphate transport via ABC system (periplasm) (GLYC3Pabcpp), EC 3.6.3.20
   ATP [cytosol] + Glycerol 3-phosphate [periplasm] + H2O [cytosol] -> Phosphate [cytosol] + ADP [cytosol] + Glycerol 3-phosphate [cytosol] + H+ [cytosol]
   Genes: Y75_p3726 and Y75_p3725 and Y75_p3728 and Y75_p3727

161. Glycerol-3-phosphate : phosphate antiporter (periplasm) (GLYC3Pt6pp)
   Glycerol 3-phosphate [periplasm] + Phosphate [cytosol] -> Phosphate [periplasm] + Glycerol 3-phosphate [cytosol]
   Genes: Y75_p2202

162. D-glycerate transport via proton symport, reversible (periplasm) (GLYCAt2rpp)
   (R)-Glycerate [periplasm] + H+ [periplasm] <-> (R)-Glycerate [cytosol] + H+ [cytosol]
   Genes: Y75_p2726 or Y75_p3049

163. glycolate transport via proton symport, reversible (periplasm) (GLYCLTt2rpp)
   H+ [periplasm] + Glycolate [periplasm] <-> Glycolate [cytosol] + H+ [cytosol]
   Genes: Y75_p2903

164. glycolate transport via sodium symport (periplasm) (GLYCLTt4pp)
   Sodium [periplasm] + Glycolate [periplasm] -> Glycolate [cytosol] + Sodium [cytosol]
   Genes: Y75_p3954

165. glycerol transport via channel (periplasm) (GLYCtpp)
   Glycerol [cytosol] <-> Glycerol [periplasm]
   Genes: Y75_p3260 (can also be spontaneous)

166. glycine transport in via proton symport (periplasm) (GLYt2pp)
   H+ [periplasm] + Glycine [periplasm] -> Glycine [cytosol] + H+ [cytosol]
   Genes: Y75_p4094 or Y75_p1776

167. glycine reversible transport via proton symport (periplasm) (GLYt2rpp)
   Glycine [periplasm] + H+ [periplasm] <-> Glycine [cytosol] + H+ [cytosol]

168. glycine transport in via sodium symport (periplasm) (GLYt4pp)
   Sodium [periplasm] + Glycine [periplasm] -> Sodium [cytosol] + Glycine [cytosol]
   Genes: Y75_p0007

169. guanosine transport in via proton symport (periplasm) (GSNt2pp)
   Guanosine [periplasm] + H+ [periplasm] -> H+ [cytosol] + Guanosine [cytosol]
   Genes: Y75_p2894

170. guanine transport in via proton symport (periplasm) (GUAt2pp)
   Guanine [periplasm] + H+ [periplasm] -> Guanine [cytosol] + H+ [cytosol]
   Genes: Y75_p3520

171. Guanine transport via diffusion (periplasm) (GUAtpp)
   Guanine [periplasm] <-> Guanine [cytosol]

172. H2O transport via diffusion (periplasm) (H2Otpp)
   H2O [periplasm] <-> H2O [cytosol]
   Genes: Y75_p0848 (can also be spontaneous)

173. h2s transport (periplasm) (H2St1pp)
   Hydrogen sulfide [cytosol] -> Hydrogen sulfide [periplasm]
   Genes: none (spontaneous)

174. hydrogen transport diffusion (periplasm) (H2tpp)
   H2 [periplasm] <-> H2 [cytosol]
   Genes: none (spontaneous)